KBase model GCF_001267175.1: Pyruvate metabolism
Organism: Thiopseudomonas alkaliphila
8 reactions and 9 genes.
The model file names no subsystems; reactions are grouped by the subsystem or pathway that their identifiers have in BiGG, VMH, KEGG or MetaCyc, so a group may be only a fragment of its pathway.

1. (R)-S-Lactoylglutathione hydrolase (rxn01274_c0), EC 3.1.2.6
   H2O + (R)-S-Lactoylglutathione → GSH + H+ + D-Lactate  (cytosol)
   Genes: gloB

2. (R)-S-Lactoylglutathione methylglyoxal-lyase (isomerizing) (rxn01834_c0), EC 4.4.1.5
   (R)-S-Lactoylglutathione ⇌ GSH + 2-Oxopropanal  (cytosol)
   Genes: gloA

3. acetyl-CoA:glyoxylate C-acetyltransferase (thioester-hydrolysing, carboxymethyl-forming) (rxn00330_c0), EC 2.3.3.9, 4.1.3.2
   H2O + Acetyl-CoA + Glyoxalate → CoA + H+ + L-Malate  (cytosol)
   Genes: AKN87_RS10225

4. (S)-Malate:(acceptor) oxidoreductase (rxn00935_c0), EC 1.1.5.4
   FAD + H+ + L-Malate ⇌ Oxaloacetate + FADH2  (cytosol)
   Genes: mqo

5. phosphate:oxaloacetate carboxy-lyase (adding phosphate;phosphoenolpyruvate-forming) (rxn00251_c0), EC 4.1.1.31
   Phosphate + Oxaloacetate + H+ ⇌ H2O + CO2 + Phosphoenolpyruvate  (cytosol)
   Genes: ppc

6. oxaloacetate carboxy-lyase (pyruvate-forming) (rxn00162_c0), EC 1.1.1.38, 1.1.1.40, 4.1.1.112
   Oxaloacetate + H+ → CO2 + Pyruvate  (cytosol)
   Genes: oadA or AKN87_RS04265

7. ATP:pyruvate,water phosphotransferase (rxn00147_c0), EC 2.7.9.2
   H2O + ATP + Pyruvate → Phosphate + AMP + Phosphoenolpyruvate + 3 H+  (cytosol)
   Genes: ppsA

8. (S)-Malate:NADP+ oxidoreductase(oxaloacetate-decarboxylating) (rxn00161_c0), EC 1.1.1.40
   NADP + L-Malate → NADPH + CO2 + Pyruvate  (cytosol)
   Genes: AKN87_RS06965